Squalene and cholesterol synthesis in Klebsiella oxytoca KCTC 1686
Subsystem of AGORA 1.03 Klebsiella oxytoca KCTC 1686, a genome-scale metabolic model of Klebsiella oxytoca KCTC 1686. It holds 3 reactions and 5 genes.

- Coenzyme A + proton + Hydroxymethylglutaryl-CoA <-> Acetoacetyl-CoA + Acetyl-CoA + Water in the cytosol. Hydroxymethylglutaryl CoA synthase (EC 2.3.3.10), encoded by g.23273.CDS.5357.
- Isopentenyl diphosphate <-> Dimethylallyl diphosphate in the cytosol. Isopentenyl-Diphosphate D-Isomerase (EC 5.3.3.2), encoded by g.23273.CDS.748.
- ATP + (R)-mevalonate -> (R)-5-phosphonatomevalonate(3-) + ADP + proton in the cytosol. Mevalonate Kinase (ATP) Cytosol, encoded by g.23273.CDS.2920 or g.23273.CDS.587 or g.23273.CDS.4166.